# Mycolic acid biosynthesis - Mycobacterium tuberculosis F11
KEGG pathway mtf00074
Organism: Mycobacterium tuberculosis F11 (Prokaryotes > Bacteria > Actinomycetota > Mycobacterium)
Genes are placed on KEGG's reference pathway by orthology. The organism may not use every step.
Class: Metabolism > Lipid metabolism

Meromycolic acid biosynthesis, initiation and elongation FAS II (KasA and KasB) (module M00886, complete in this genome)
Step 1: Acetyl-CoA => Malonyl-CoA. ATP + Acetyl-CoA + HCO3- <=> ADP + Orthophosphate + Malonyl-CoA (R00742, EC 6.4.1.2). Catalysed by acetyl-CoA/propionyl-CoA/long-chain acyl-CoA carboxylase, biotin carboxylase, biotin carboxyl carrier protein: TBFG_13314; acetyl-CoA/propionyl-CoA carboxylase carboxyl transferase subunit: TBFG_12276.
Step 2: Malonyl-CoA + Acyl-carrier protein => Malonyl-[acyl-carrier protein]. Malonyl-CoA + Acyl-carrier protein <=> CoA + Malonyl-[acyl-carrier protein] (R01626, EC 2.3.1.39, 2.3.1.-). Catalysed by [acyl-carrier-protein] S-malonyltransferase: TBFG_10662, TBFG_12272; fatty acid synthase, bacteria type: TBFG_12545.
Step 3: Long-chain acyl-CoA + Malonyl-[acyl-carrier protein] => Long-chain 3-oxoacyl-[acyl-carrier protein]. Long-chain acyl-CoA + Malonyl-[acyl-carrier protein] <=> Long-chain 3-oxoacyl-[acyl-carrier protein] + CoA + CO2 (R13257, EC 2.3.1.301). Catalysed by mycobacterial beta-ketoacyl-[acyl-carrier protein] synthase III: TBFG_10544.
Step 4: From the product of step 2: Long-chain acyl-[acyl-carrier protein] + Malonyl-[acyl-carrier protein] => Long-chain 3-oxoacyl-[acyl-carrier protein]. Long-chain acyl-[acyl-carrier protein] + Malonyl-[acyl-carrier protein] <=> Long-chain 3-oxoacyl-[acyl-carrier protein] + CO2 + Acyl-carrier protein (R13258, EC 2.3.1.293). Catalysed by meromycolic acid 3-oxoacyl-[acyl-carrier protein] synthase I: TBFG_12274.
Step 5: Long-chain 3-oxoacyl-[acyl-carrier protein] => Long-chain (3R)-3-hydroxyacyl-[acyl-carrier protein]. Long-chain (3R)-3-hydroxyacyl-[acyl-carrier protein] + NADP+ <=> Long-chain 3-oxoacyl-[acyl-carrier protein] + NADPH + H+ (R13259, EC 1.1.1.-). Catalysed by meromycolic acid 3-oxoacyl-[acyl-carrier protein] reductase: TBFG_11512.
Step 6: Long-chain (3R)-3-hydroxyacyl-[acyl-carrier protein] => Long-chain trans-2-enoyl-[acyl-carrier protein]. Long-chain (3R)-3-hydroxyacyl-[acyl-carrier protein] <=> Long-chain trans-2-enoyl-[acyl-carrier protein] + H2O (R13260, EC 4.2.1.-). Catalysed by meromycolic acid (3R)-3-hydroxyacyl-[acyl-carrier protein] dehydratase HadA: TBFG_10648; meromycolic acid (3R)-3-hydroxyacyl-[acyl-carrier protein] dehydratase HadB: TBFG_10649.
Step 7: Long-chain trans-2-enoyl-[acyl-carrier protein] => Long-chain acyl-[acyl-carrier protein]. Long-chain acyl-[acyl-carrier protein] + NAD+ <=> Long-chain trans-2-enoyl-[acyl-carrier protein] + NADH + H+ (R13261, EC 1.3.1.118). Catalysed by meromycolic acid enoyl-[acyl-carrier protein] reductase: TBFG_11513.
Step 8: From the product of step 2: Very-long-chain acyl-[acyl-carrier protein] + Malonyl-[acyl-carrier protein] => Very-long-chain 3-oxoacyl-[acyl-carrier protein]. Very-long-chain acyl-[acyl-carrier protein] + Malonyl-[acyl-carrier protein] <=> Very-long-chain 3-oxoacyl-[acyl-carrier protein] + CO2 + Acyl-carrier protein (R13262, EC 2.3.1.293). Catalysed by meromycolic acid 3-oxoacyl-[acyl-carrier protein] synthase I: TBFG_12274.
Step 9: Very-long-chain 3-oxoacyl-[acyl-carrier protein] => Very-long-chain (3R)-3-hydroxyacyl-[acyl-carrier protein]. Very-long-chain (3R)-3-hydroxyacyl-[acyl-carrier protein] + NADP+ <=> Very-long-chain 3-oxoacyl-[acyl-carrier protein] + NADPH + H+ (R13263, EC 1.1.1.-). Catalysed by meromycolic acid 3-oxoacyl-[acyl-carrier protein] reductase: TBFG_11512.
Step 10: Very-long-chain (3R)-3-hydroxyacyl-[acyl-carrier protein] => Very-long-chain trans-2-enoyl-[acyl-carrier protein]. Very-long-chain (3R)-3-hydroxyacyl-[acyl-carrier protein] <=> Very-long-chain trans-2-enoyl-[acyl-carrier protein] + H2O (R13264, EC 4.2.1.-). Catalysed by meromycolic acid (3R)-3-hydroxyacyl-[acyl-carrier protein] dehydratase HadA: TBFG_10648; meromycolic acid (3R)-3-hydroxyacyl-[acyl-carrier protein] dehydratase HadB: TBFG_10649.
Step 11: Very-long-chain trans-2-enoyl-[acyl-carrier protein] => Very-long-chain acyl-[acyl-carrier protein]. Very-long-chain acyl-[acyl-carrier protein] + NAD+ <=> Very-long-chain trans-2-enoyl-[acyl-carrier protein] + NADH + H+ (R13265, EC 1.3.1.118). Catalysed by meromycolic acid enoyl-[acyl-carrier protein] reductase: TBFG_11513.
Step 12: From the product of step 2: Ultra-long-chain mono-unsaturated acyl-[acyl-carrier protein] + Malonyl-[acyl-carrier protein] => Ultra-long-chain mono-unsaturated 3-oxo-fatty acyl-[acyl-carrier protein]. Ultra-long-chain mono-unsaturated acyl-[acyl-carrier protein] + Malonyl-[acyl-carrier protein] <=> Ultra-long-chain mono-unsaturated 3-oxo-fatty acyl-[acyl-carrier protein] + CO2 + Acyl-carrier protein (R13266, EC 2.3.1.293). Catalysed by meromycolic acid 3-oxoacyl-[acyl-carrier protein] synthase I: TBFG_12274.
Step 13: Ultra-long-chain mono-unsaturated 3-oxo-fatty acyl-[acyl-carrier protein] => Ultra-long-chain mono-unsaturated (3R)-3-hydroxyacyl-[acyl-carrier protein]. Ultra-long-chain mono-unsaturated (3R)-3-hydroxyacyl-[acyl-carrier protein] + NADP+ <=> Ultra-long-chain mono-unsaturated 3-oxo-fatty acyl-[acyl-carrier protein] + NADPH + H+ (R13267, EC 1.1.1.-). Catalysed by meromycolic acid 3-oxoacyl-[acyl-carrier protein] reductase: TBFG_11512.
Step 14: Ultra-long-chain mono-unsaturated (3R)-3-hydroxyacyl-[acyl-carrier protein] => Ultra-long-chain mono-unsaturated trans-2-enoyl-[acyl-carrier protein]. Ultra-long-chain mono-unsaturated (3R)-3-hydroxyacyl-[acyl-carrier protein] <=> Ultra-long-chain mono-unsaturated trans-2-enoyl-[acyl-carrier protein] + H2O (R13268, EC 4.2.1.-). Catalysed by meromycolic acid (3R)-3-hydroxyacyl-[acyl-carrier protein] dehydratase HadA: TBFG_10648; meromycolic acid (3R)-3-hydroxyacyl-[acyl-carrier protein] dehydratase HadB: TBFG_10649.
Step 15: Ultra-long-chain mono-unsaturated trans-2-enoyl-[acyl-carrier protein] => Ultra-long-chain mono-unsaturated acyl-[acyl-carrier protein]. Ultra-long-chain mono-unsaturated acyl-[acyl-carrier protein] + NAD+ <=> Ultra-long-chain mono-unsaturated trans-2-enoyl-[acyl-carrier protein] + NADH + H+ (R13269, EC 1.3.1.118). Catalysed by meromycolic acid enoyl-[acyl-carrier protein] reductase: TBFG_11513.
Step 16: From the product of step 2: Ultra-long-chain di-unsaturated acyl-[acyl-carrier protein] + Malonyl-[acyl-carrier protein] => Ultra-long-chain di-unsaturated 3-oxo-fatty acyl-[acyl-carrier protein]. Ultra-long-chain di-unsaturated acyl-[acyl-carrier protein] + Malonyl-[acyl-carrier protein] <=> Ultra-long-chain di-unsaturated 3-oxo-fatty acyl-[acyl-carrier protein] + CO2 + Acyl-carrier protein (R13270, EC 2.3.1.294). Catalysed by meromycolic acid 3-oxoacyl-[acyl-carrier protein] synthase II: TBFG_12275.
Step 17: Ultra-long-chain di-unsaturated 3-oxo-fatty acyl-[acyl-carrier protein] => Ultra-long-chain di-unsaturated (3R)-3-hydroxyacyl-[acyl-carrier protein]. Ultra-long-chain di-unsaturated (3R)-3-hydroxyacyl-[acyl-carrier protein] + NADP+ <=> Ultra-long-chain di-unsaturated 3-oxo-fatty acyl-[acyl-carrier protein] + NADPH + H+ (R13271, EC 1.1.1.-). Catalysed by meromycolic acid 3-oxoacyl-[acyl-carrier protein] reductase: TBFG_11512.
Step 18: Ultra-long-chain di-unsaturated (3R)-3-hydroxyacyl-[acyl-carrier protein] => Ultra-long-chain di-unsaturated trans-2-enoyl-[acyl-carrier protein]. Ultra-long-chain di-unsaturated (3R)-3-hydroxyacyl-[acyl-carrier protein] <=> Ultra-long-chain di-unsaturated trans-2-enoyl-[acyl-carrier protein] + H2O (R13272, EC 4.2.1.-). Catalysed by meromycolic acid (3R)-3-hydroxyacyl-[acyl-carrier protein] dehydratase HadB: TBFG_10649; meromycolic acid (3R)-3-hydroxyacyl-[acyl-carrier protein] dehydratase HadC: TBFG_10650; meromycolic acid (3R)-3-hydroxyacyl-[acyl-carrier protein] dehydratase HadD: TBFG_10515.
Step 19: Ultra-long-chain di-unsaturated trans-2-enoyl-[acyl-carrier protein] => Ultra-long-chain di-unsaturated acyl-[acyl-carrier protein]. Ultra-long-chain di-unsaturated acyl-[acyl-carrier protein] + NAD+ <=> Ultra-long-chain di-unsaturated trans-2-enoyl-[acyl-carrier protein] + NADH + H+ (R13273, EC 1.3.1.118). Catalysed by meromycolic acid enoyl-[acyl-carrier protein] reductase: TBFG_11513.

Mycolic acid biosynthesis, meromycolic acid + alpha-carboxyacyl-CoA + trehalose => TMM => TDM/mAGP/GMM (module M00887, complete in this genome)
Step 1: Very-long-chain acyl-CoA => Very-long-chain alpha-carboxyacyl-CoA. ATP + Very-long-chain acyl-CoA + HCO3- <=> ADP + Orthophosphate + Very-long-chain alpha-carboxyacyl-CoA (R13256, EC 6.4.1.-). Catalysed by acetyl-CoA/propionyl-CoA/long-chain acyl-CoA carboxylase, biotin carboxylase, biotin carboxyl carrier protein: TBFG_13314; long-chain acyl-CoA carboxylase carboxyl transferase subunit: TBFG_13833; propionyl-CoA/long-chain acyl-CoA carboxylase carboxyl transferase subunit: TBFG_13309; acyl-CoA carboxylase epsilon subunit: TBFG_13310.
Step 2: New starting compound: Meromycolic acid => Meromycoloyl-[acp Pks13]. ATP + Meromycolic acid + Acyl-carrier protein <=> AMP + Diphosphate + Meromycoloyl-[acp Pks13] (R13274, EC 6.2.1.-). Catalysed by fatty acyl-AMP ligase FadD32: TBFG_13835.
Step 3: Meromycoloyl-[acp Pks13] + Very-long-chain alpha-carboxyacyl-CoA + alpha,alpha-Trehalose => Trehalose mycolic-beta-ketoester. Meromycoloyl-[acp] + Very-long-chain alpha-carboxyacyl-CoA + alpha,alpha-Trehalose <=> Trehalose mycolic-beta-ketoester + CoA + CO2 + Acyl-carrier protein (R13275). Catalysed by polyketide synthase 13: TBFG_13834.
Step 4: Trehalose mycolic-beta-ketoester => Trehalose monomycolate. Trehalose monomycolate + NADP+ <=> Trehalose mycolic-beta-ketoester + NADPH + H+ (R13276). Catalysed by mycolic acid reductase: TBFG_12531.
Step 5: Trehalose monomycolate => Trehalose dimycolate. 2 Trehalose monomycolate <=> alpha,alpha-Trehalose + Trehalose dimycolate (R13277, EC 2.3.1.122). Catalysed by diacylglycerol O-acyltransferase / trehalose O-mycolyltransferase / mycolyltransferase Ag85: TBFG_10130, TBFG_11914, TBFG_13838.
Step 6: From the product of step 4: Trehalose monomycolate => mAGP. Trehalose monomycolate + AGP <=> alpha,alpha-Trehalose + mAGP (R13278, EC 2.3.1.-). Catalysed by diacylglycerol O-acyltransferase / trehalose O-mycolyltransferase / mycolyltransferase Ag85: TBFG_10130, TBFG_11914, TBFG_13838.
Step 7: From the product of step 4: Trehalose monomycolate + D-Glucose => Glucose monomycolate. Trehalose monomycolate + D-Glucose <=> alpha,alpha-Trehalose + Glucose monomycolate (R13280, EC 2.3.1.-). Catalysed by diacylglycerol O-acyltransferase / trehalose O-mycolyltransferase / mycolyltransferase Ag85: TBFG_10130, TBFG_11914, TBFG_13838.

Further reactions
- Trehalose dimycolate => Mycolic acid. Trehalose dimycolate + H2O <=> Mycolic acid + Trehalose monomycolate (R13279). Catalysed by trehalose dimycolate hydrolase: TBFG_13488.
- Apo-[acyl-carrier protein] => Acyl-carrier protein. CoA + Apo-[acyl-carrier protein] <=> Adenosine 3',5'-bisphosphate + Acyl-carrier protein (R01625, EC 2.7.8.7). Catalysed by holo-[acyl-carrier protein] synthase: TBFG_12544; enterobactin synthetase component D / holo-[acyl-carrier protein] synthase: TBFG_12807.

Other genes on the map
- TBFG_11374: hypothetical acyl carrier protein [K02078]
- TBFG_12273: meromycolate extension acyl carrier protein acpM [K02078]
- TBFG_10839: acyl-[acyl-carrier protein] desaturase desA1 [K03921; EC 1.14.19.2, 1.14.19.11, 1.14.19.26]
- TBFG_11115: acyl-[acyl-carrier protein] desaturase desA2 [K03922; EC 1.14.19.2, 1.14.19.-]
- TBFG_10476: mycolic acid synthase umaA [K26590; EC 2.1.1.-]
- TBFG_10477: mycolic acid synthase pcaA (cyclopropane synthase) [K26591]
- TBFG_10655: methoxy mycolic acid synthase 4 mmaA4 [K26592]
- TBFG_10656: methoxy mycolic acid synthase 3 mmaA3 [K26593]
- TBFG_10657: methoxy mycolic acid synthase 2 mmaA2 [K26595]
- TBFG_10658: methoxy mycolic acid synthase 1 mmaA1 [K26594; EC 2.1.1.-]
- TBFG_10514: cyclopropane-fatty-acyl-phospholipid synthase 2 cmaA2 [K26596]
- TBFG_10133: F420-dependent glucose-6-phosphate dehydrogenase fgd2 [K00120; EC 1.1.98.-]

Modules complete in this genome
- Mycolic acid biosynthesis, meromycolic acid + alpha-carboxyacyl-CoA + trehalose => TMM => TDM/mAGP/GMM (M00887)
- Meromycolic acid biosynthesis, initiation and elongation FAS II (KasA) (M00885)
- Meromycolic acid biosynthesis, initiation and elongation FAS II (KasA and KasB) (M00886)
